One subsystem of Path2Models BMID000000141960, a genome-scale metabolic model of Xanthomonas campestris pv. campestris (strain ATCC 33913 / NCPPB 528 / LMG 568): 1 reaction and 1 gene.
The model assigns no subsystems; reactions are grouped by the KEGG pathway of their KEGG reaction, so a group may be only a fragment of its pathway. Arrows are two-way because the pipeline did not curate directions.

1. S-Adenosyl-L-methionine:thiopurine S-methyltransferase, EC 2.1.1.67
   H(+) + 6-methylthiopurine + S-adenosyl-L-homocysteine <-> purine-6-thiol + S-adenosyl-L-methionine  (intracellular)
   Genes: MetaCyc_GIXZ_1392_MONOMER

Subsystem: Drug metabolism - other enzymes